Methylglyoxal Metabolism in an organism or community that the file does not name
Subsystem of SRR9275362.asm1 (Gibbons-Lab/2021_microbiome_course_data), a genome-scale metabolic model of an organism or community that the file does not name. It holds 4 reactions and 8 genes.
The model file names no subsystems; reactions are grouped by the subsystem or pathway that their identifiers have in BiGG, VMH, KEGG or MetaCyc, so a group may be only a fragment of its pathway.

reaction | equation | compartment | EC | gene rule | PMID
MGSA: Methylglyoxal synthase | Dihydroxyacetone phosphate → Methylglyoxal + Phosphate | cytosol | 4.2.3.3 | k141_11_20 (can also be spontaneous) | -
ALR2: Aldose reductase (methylglyoxal) | H+ + Methylglyoxal + NADPH → Acetol cytosol + NADP+ | cytosol | 1.1.1.- | k141_17_165 or k141_19_115 or k141_26_15 or k141_26_7 or k141_31_44 or k141_9_46 | -
LALDO2x: D-Lactaldehyde:NAD+ 1-oxidoreductase | H+ + Methylglyoxal + NADH → D-Lactaldehyde + NAD+ | cytosol | 1.1.1.78, 1.1.1.79 | k141_26_15 or k141_9_46 | -
LCARR: Lacaldehyde reductase (R-propane-1,2-diol forming) | H+ + D-Lactaldehyde + NADH ⇌ (R)-Propane-1,2-diol + NAD+ | cytosol | 1.1.1.77 | k141_12_15 or k141_9_46 | -

Genes: k141_17_165, k141_19_115, k141_26_15, k141_26_7, k141_31_44, k141_9_46, k141_12_15, k141_11_20